Complex Alcohol Metabolism in Corynebacterium glutamicum ATCC 13032
Subsystem of eciCG875 (xueliang20/MPECMM), a genome-scale metabolic model of Corynebacterium glutamicum ATCC 13032. It holds 9 reactions.
The model file names no subsystems; reactions are grouped by the subsystem or pathway that their identifiers have in BiGG, VMH, KEGG or MetaCyc, so a group may be only a fragment of its pathway.

reaction | equation | compartment | EC | gene rule | PMID
ALCD22xi: Aldehyde dehydrogenase  2 methylbutanol  NAD | H+ + NADH + 2 methylbutyraldehyde C5H10O => NAD+ + 2 methyl 1 butanol C5H12O | cytosol | 1.1.1.1, 1.1.1.2 | - | -
ALCD22yi: Aldehyde dehydrogenase  2 methylbutanol  NADP | H+ + NADPH + 2 methylbutyraldehyde C5H10O => NADP+ + 2 methyl 1 butanol C5H12O | cytosol | 1.1.1.2, 1.1.1.21 | - | -
ALCD23xi: Aldehyde dehydrogenase  isobutyl alcohol  NAD | H+ + NADH + 2 methylpropanal C4H8O => NAD+ + Isobutyl alcohol C4H10O | cytosol | 1.1.1.1 | - | -
ALCD23yi: Aldehyde dehydrogenase  isobutyl alcohol  NADP | H+ + NADPH + 2 methylpropanal C4H8O => NADP+ + Isobutyl alcohol C4H10O | cytosol | 1.1.1, 1.1.1.1, 1.1.1.21 | - | -
ALCD24xi: Aldehyde dehydrogenase  isoamyl alcohol  NAD | H+ + NADH + 3 Methylbutanal C5H10O => NAD+ + Isoamyl alcohol C5H12O | cytosol | 1.1.1.1, 1.1.1.265 | - | -
ALCD24yi: Aldehyde dehydrogenase  isoamyl alcohol  NADP | H+ + NADPH + 3 Methylbutanal C5H10O => NADP+ + Isoamyl alcohol C5H12O | cytosol | 1.1.1.265 | - | -
ALCD25xi: Aldehyde dehydrogenase  2 phenylethanol  NAD | H+ + NADH + Phenylacetaldehyde => NAD+ + 2 phenylethanol C8H10O | cytosol | 1.1.1.1, 1.1.1.90 | - | -
ALCD25yi: Aldehyde dehydrogenase  2 phenylethanol  NADP | H+ + NADPH + Phenylacetaldehyde => NADP+ + 2 phenylethanol C8H10O | cytosol | 1.1.1, 1.1.1.21 | - | -
ALCD26xi: Aldehyde dehydrogenase  tryptophol  NAD | H+ + NADH + Indole 3 acetaldehyde C10H9NO => NAD+ + Indole 3 ethanol C10H11NO | cytosol | 1.1.1.190 | - | -